Plant polysaccharide degradation in Citrobacter nov ERR2221352
Subsystem of AGORA2 Citrobacter nov ERR2221352, a genome-scale metabolic model of Citrobacter nov ERR2221352, version 2.01. It holds 4 reactions and 2 genes.

1. a-galactosidase (stachyose) (STYSGH), EC 3.2.1.22
   Water + Stachyose <=> D-Galactose + Raffinose  (cytosol)
   Genes: ERR2221352.contigs.RAST.CDS.609
   MetaNetX MNXR35877

2. Raffinose galactohydrolase (RAFGH), EC 3.2.1.22
   Water + Raffinose => D-Galactose + Sucrose  (cytosol)
   Genes: ERR2221352.contigs.RAST.CDS.609
   MetaNetX MNXR32322

3. raffinose hydrolyzing enzyme (RAFH), EC 3.2.1.26
   Water + Raffinose => D-Fructose + Melibiose  (cytosol)
   Genes: ERR2221352.contigs.RAST.CDS.846
   MetaNetX MNXR84097

4. a-galactosidase (melibiose) (GALS3), EC 3.2.1.22
   Water + Melibiose => D-Galactose + D-glucose  (cytosol)
   Genes: ERR2221352.contigs.RAST.CDS.609
   MetaNetX MNXR93706

Genes: ERR2221352.contigs.RAST.CDS.609, ERR2221352.contigs.RAST.CDS.846